One subsystem of Lactobacillus antri DSM 16041 (Tjmoutinho/Lactobacillus), a genome-scale metabolic model of Limosilactobacillus antri DSM 16041: 18 reactions and 4 genes.
The model file names no subsystems; reactions are grouped by the subsystem or pathway that their identifiers have in BiGG, VMH, KEGG or MetaCyc, so a group may be only a fragment of its pathway.

reaction | equation | compartment | EC | gene rule | PMID
Dodecanoyl-[acyl-carrier protein]:malonyl-CoA C-acyltransferase(decarboxylating, oxoacyl- and enoyl-reducing) | NADH + 2 H+ + (2E)-Dodecenoyl-[acp] → NAD + Dodecanoyl-ACP | cytosol | 1.3.1.9, 2.3.1.86 | 525309_._3_._peg_._1716 | -
dodecanoyl-[acyl-carrier-protein]:malonyl-[acyl-carrier-protein] C-acyltransferase (decarboxylating) | Dodecanoyl-ACP + Malonyl-acyl-carrierprotein- → CO2 + 3-oxotetradecanoyl-acp + ACP | cytosol | 2.3.1.179, 2.3.1.180, 2.3.1.41 | 525309_._3_._peg_._1722 and 525309_._3_._peg_._1726 | -
[Acyl-carrier-protein] acetyltransferase | CoA + H+ + hexadecanoyl-acp ⇌ Palmitoyl-CoA + ACP | cytosol | - | 525309_._3_._peg_._1724 | -
Malonyl-CoA:[acyl-carrier-protein] S-malonyltransferase | H+ + Malonyl-CoA + ACP ⇌ CoA + Malonyl-acyl-carrierprotein- | cytosol | 2.3.1.39, 2.3.1.85, 2.3.1.86 | 525309_._3_._peg_._1724 | -
butyryl-[acyl-carrier protein]:malonyl-[acyl-carrier-protein] C-acyltransferase (decarboxylating) | Butyryl-ACP + Malonyl-acyl-carrierprotein- → CO2 + 3-Oxohexanoyl-[acp] + ACP | cytosol | 2.3.1.179, 2.3.1.180, 2.3.1.41 | 525309_._3_._peg_._1722 and 525309_._3_._peg_._1726 | -
acetyl-CoA:[acyl-carrier-protein] S-acetyltransferase | Acetyl-CoA + ACP ⇌ CoA + Acetyl-ACP | cytosol | 2.3.1.179, 2.3.1.180, 2.3.1.38 | 525309_._3_._peg_._1722 and 525309_._3_._peg_._1726 | -
Acyl-[acyl-carrier-protein]:malonyl-[acyl-carrier-protein] C-acyltransferase (decarboxylating) | Malonyl-acyl-carrierprotein- + Acetyl-ACP → CO2 + Acetoacetyl-ACP + ACP | cytosol | 2.3.1.179, 2.3.1.180, 2.3.1.41 | 525309_._3_._peg_._1722 and 525309_._3_._peg_._1726 | -
hexanoyl-[acyl-carrier protein]:malonyl-[acyl-carrier-protein] C-acyltransferase (decarboxylating) | H+ + Hexanoyl-ACP + Malonyl-acyl-carrierprotein- → CO2 + 3-oxooctanoyl-acp + ACP | cytosol | 2.3.1.179, 2.3.1.180, 2.3.1.41 | 525309_._3_._peg_._1722 and 525309_._3_._peg_._1726 | -
Decanoyl-[acyl-carrier protein]:malonyl-[acyl-carrier-protein] C-acyltransferase (decarboxylating) | Decanoyl-ACP + Malonyl-acyl-carrierprotein- → CO2 + 3-oxododecanoyl-acp + ACP | cytosol | 2.3.1.179, 2.3.1.180, 2.3.1.41 | 525309_._3_._peg_._1722 and 525309_._3_._peg_._1726 | -
Tetradecanoyl-[acyl-carrier protein]:malonyl-[acyl-carrier-protein] C-acyltransferase (decarboxylating) | Myristoyl-ACP + Malonyl-acyl-carrierprotein- → CO2 + 3-oxohexadecanoyl-acp + ACP | cytosol | 2.3.1.179, 2.3.1.180, 2.3.1.41 | 525309_._3_._peg_._1722 and 525309_._3_._peg_._1726 | -
Octanoyl-[acyl-carrier protein]:malonyl-[acyl-carrier-protein] C-acyltransferase (decarboxylating) | Octanoyl-ACP + Malonyl-acyl-carrierprotein- → CO2 + 3-oxodecanoyl-acp + ACP | cytosol | 2.3.1.179, 2.3.1.180, 2.3.1.41 | 525309_._3_._peg_._1722 and 525309_._3_._peg_._1726 | -
Decanoyl-[acyl-carrier protein]:malonyl-CoA C-acyltransferase(decarboxylating, oxoacyl- and enoyl-reducing) | NADH + 2 H+ + (2E)-Decenoyl-[acp] → NAD + Decanoyl-ACP | cytosol | 1.3.1.9, 2.3.1.86 | 525309_._3_._peg_._1716 | -
Butyryl-[acyl-carrier protein]:malonyl-CoA C-acyltransferase(decarboxylating, oxoacyl- and enoyl-reducing) | NADH + 2 H+ + But-2-enoyl-[acyl-carrier protein] → NAD + Butyryl-ACP | cytosol | 1.3.1.9, 2.3.1.86 | 525309_._3_._peg_._1716 | -
rxn07579 | NADH + H+ + (2E)-Octadecenoyl-[acp] ⇌ NAD + Stearoyl-[acyl-carrier protein] | cytosol | 1.3.1.-, 1.3.1.9 | 525309_._3_._peg_._1716 | -
Octanoyl-[acyl-carrier protein]:malonyl-CoA C-acyltransferase(decarboxylating, oxoacyl- and enoyl-reducing) | NADH + H+ + (2E)-Octenoyl-[acp] → NAD + Octanoyl-ACP | cytosol | 1.3.1.9, 2.3.1.86 | 525309_._3_._peg_._1716 | -
Hexadecanoyl-[acyl-carrier protein]:malonyl-CoA C-acyltransferase(decarboxylating, oxoacyl- and enoyl-reducing) | NADH + H+ + (2E)-Hexadecenoyl-[acp] → NAD + hexadecanoyl-acp | cytosol | 1.3.1.9, 2.3.1.86 | 525309_._3_._peg_._1716 | -
Tetradecanoyl-[acyl-carrier protein]:malonyl-CoA C-acyltransferase(decarboxylating, oxoacyl- and enoyl-reducing) | NADH + 2 H+ + (2E)-Tetradecenoyl-[acp] → NAD + Myristoyl-ACP | cytosol | 1.3.1.9, 2.3.1.86 | 525309_._3_._peg_._1716 | -
Hexanoyl-[acyl-carrier protein]:malonyl-CoA C-acyltransferase(decarboxylating, oxoacyl- and enoyl-reducing) | NADH + H+ + (2E)-Hexenoyl-[acp] → NAD + Hexanoyl-ACP | cytosol | 1.3.1.9, 2.3.1.86 | 525309_._3_._peg_._1716 | -

Subsystem: Fatty acid biosynthesis